One subsystem of Lreu_refined (Lactobacillus_reuteri_MM41A_GEM), a genome-scale metabolic model of Limosilactobacillus reuteri: 3 reactions and 5 genes.
The model file names no subsystems; reactions are grouped by the subsystem or pathway that their identifiers have in BiGG, VMH, KEGG or MetaCyc, so a group may be only a fragment of its pathway.

- FMN + H2O => Phosphate + Riboflavin in the cytosol. Acid phosphatase (FMN) (EC 3.1.3.102, 3.1.3.2), encoded by MBLCLPDI_00241 or MBLCLPDI_01373 or MBLCLPDI_01058. Rhea 35587, 35589; KEGG R00548; MetaNetX MNXR95393.
- GTP + 3 H2O => 2 5 Diamino 6 hydroxy 4 5 phosphoribosylamino pyrimidine + Formate + 2 H+ + Diphosphate in the cytosol. GTP cyclohydrolase II, encoded by MBLCLPDI_00966. MetaNetX MNXR100454.
- 2 5 Diamino 6 hydroxy 4 5 phosphoribosylamino pyrimidine + H2O + H+ => 5-Amino-6-(5'-phosphoribosylamino)uracil + Ammonium in the cytosol. Diaminohydroxyphosphoribosylaminopyrimidine deaminase, encoded by MBLCLPDI_00964. MetaNetX MNXR97430.

Genes: MBLCLPDI_00241, MBLCLPDI_01373, MBLCLPDI_01058, MBLCLPDI_00964, MBLCLPDI_00966

Subsystem: Riboflavin metabolism